Reactions with no subsystem in Mycobacterium fragae
Subsystem of 1260918.5 (emmamglass/ProbioticsAndWomensHealth), a genome-scale metabolic model of Mycobacterium fragae. It holds 116 reactions and 215 genes.
The model names genes by KEGG entries, such as mcz:BN45_100146. These are probably homologs, not this organism's own genes.

1. dTDPglucose 4-epimerase, EC 5.1.3.2
   dTDPglucose <=> dTDP-galactose  (cytosol)
   Genes: mcz:BN45_100146 or nhl:Nhal_3621 or actw:F7P10_00095 or palb:EJC50_12285 or mnv:MNVI_23130 or mmc:Mmcs_3760 or nan:AArc1_2417 or mnv:MNVI_32050 or fra:Francci3_2527 or satk:SA2016_3119 or samy:DB32_008859

2. (S)-2-Acetolactate pyruvate-lyase (carboxylating), EC 2.2.1.6
   2-Hydroxyethyl-ThPP + Pyruvate <=> TPP + (2S)-2-hydroxy-2-methyl-3-oxobutanoate  (cytosol)
   Genes: mnv:MNVI_11950 or mnv:MNVI_19820 or mli:MULP_01626 or mxe:MYXE_25880 or mnv:MNVI_17920 or msa:Mycsm_04004 or myo:OEM_37350 or mnv:MNVI_31330 or mxe:MYXE_39350

3. (S)-2-Aceto-2-hydroxybutanoate pyruvate-lyase (carboxylating), EC 2.2.1.6
   2-Oxobutyrate + 2-Hydroxyethyl-ThPP <=> 2-Aceto-2-hydroxybutanoate + TPP  (cytosol)
   Genes: mnv:MNVI_11950 or mnv:MNVI_19820 or mli:MULP_01626 or mxe:MYXE_25880 or mnv:MNVI_17920 or msa:Mycsm_04004 or myo:OEM_37350 or mnv:MNVI_31330 or mxe:MYXE_39350

4. 2-Acetolactate pyruvate-lyase (carboxylating), EC 2.2.1.6
   Pyruvate + 2-Hydroxyethyl-ThPP <=> TPP + ALCTT  (cytosol)
   Genes: mnv:MNVI_11950 or mnv:MNVI_19820 or mli:MULP_01626 or mxe:MYXE_25880 or mnv:MNVI_17920 or msa:Mycsm_04004 or myo:OEM_37350 or mnv:MNVI_31330 or mxe:MYXE_39350

5. (3R)-3-hydroxyacyl-CoA hydro-lyase, EC 4.2.1.119
   (R)-3-Hydroxyacyl-CoA <=> trans-2-Enoyl-CoA + H2O  (cytosol)
   Genes: naj:B1756_11370 or pcay:FRD00_09620 or npl:FGF80_15965 or nas:GCU68_16465 or htu:Htur_2338

6. Pled, EC 2.7.7.65
   2 GTP <=> cdiGMP + 2 PPi + 2 H+  (cytosol)
   Genes: din:Selin_2550 or wma:WM2015_2827 or mpy:Mpsy_3013 or pcay:FRD00_28285 or bsed:DN745_08300 or mlg:CWB41_12510 or mbu:Mbur_1899 or samy:DB32_002503 or scl:sce1764 or wsu:WS0344 or aab:A4R43_11530

7. Sterol Nadph Oxygen Oxidoreductase 14 Methyl Cleaving
   2 Obtusifoliol + 2 NADPH + 3 O2 => 2 delta8,14 -Sterol + 2 H2O + 2 NADP + 2 Formate + 4 H+  (cytosol)
   Genes: mrm:A7982_00879 or mmob:F6R98_20975 or sesp:BN6_77630 or mbur:EQU24_17575 or mnv:MNVI_11300 or mah:MEALZ_0770 or metu:GNH96_14140

8. Lanosterol Nadph Oxygen Oxidoreductase 14 Methyl Cleaving
   2 Lanosterol + 2 NADPH + 3 O2 => 2 4,4-Dimethyl-5alpha-cholesta-8,14,24-trien-3beta-ol + 2 H2O + 2 NADP + 2 Formate + 4 H+  (cytosol)
   Genes: mrm:A7982_00879 or mmob:F6R98_20975 or sesp:BN6_77630 or mbur:EQU24_17575 or mnv:MNVI_11300 or mah:MEALZ_0770 or metu:GNH96_14140

9. All-Trans-8'-Apo-Beta-Carotenal:Oxygen 15,15'-Oxidoreductase (Bond-Cleaving), EC 1.13.11.75, 1.14.99.41
   8'-Apo-beta-caroten-8'-al + O2 => (2E,4E,6E)-2,6-Dimethylocta-2,4,6-trienedial + Retinal  (cytosol)
   Genes: cya:CYA_1068 or glj:GKIL_0836 or npu:Npun_F0298 or oxy:HCG48_17355

10. Atp:L-Selenomethione S-Adenosyltransferase, EC 2.5.1.6
   Selenomethionine + H2O + ATP <=> Se-Adenosylselenomethionine + Phosphate + PPi + H+  (cytosol)
   Genes: mnv:MNVI_36970

11. 2-oxoglutarate synthase, EC 1.2.7.3
   CO2 + H+ + Succinyl-CoA + Reducedferredoxin <=> CoA + 2-Oxoglutarate + Oxidizedferredoxin  (cytosol)
   Genes: mxe:MYXE_18100 or mnv:MNVI_01700

12. (FeFe)-hydrogenase, EC 1.12.7.2, 1.12.99.-
   2 H+ + 2 Reducedferredoxin <=> 2 Oxidizedferredoxin + H2  (cytosol)
   Genes: bih:BIP78_0246 or ppd:Ppro_3524 or nth:Nther_0884 or thg:TCELL_1277

13. Hydrogen-sulfide:ferredoxin oxidoreductase, EC 1.8.7.1
   Selenite + 7 H+ + 6 Reducedferredoxin <=> 3 H2O + Selenide + 6 Oxidizedferredoxin  (cytosol)
   Genes: mnv:MNVI_00950

14. Zeta Carotene Hydrogen Donor Oxygen Oxidoreductase
   Neurosporene + H2 => zeta-Carotene  (cytosol)
   Genes: mfj:MFLOJ_57790

15. 2-dehydro-L-idonate:NADP+ 5-oxidoreductase, EC 1.1.1.274
   2-Dehydro-D-galactonate + NADP <=> 2,5-diketo-D-gluconate + NADPH + H+  (cytosol)
   Genes: mxe:MYXE_33670 or mnv:MNVI_31600

16. Glucose 6-Phosphate Dehydrogenase (G6P-A), EC 1.1.1.49
   6-O-phosphonato-alpha-D-glucopyranose + NADP <=> NADPH + H+ + 6-phospho-D-glucono-1-5-lactone  (cytosol)
   Genes: mxe:MYXE_28830 or mnv:MNVI_36910 or mnv:MNVI_05980

17. Alpha-Amylase, Amy3, Putative / 1,4-Alpha-D-Glucan Glucanohydrolase, Putative, EC 3.2.1.1
   Starch <=> Dextrin  (cytosol)
   Genes: mxe:MYXE_47960

18. Citrate Oxaloacetate-Lyase (Forming Acetate From The Pro-S Carboxymethyl Group Of Citrate), EC 4.1.3.6
   Citrate <=> Oxaloacetate + Acetate  (cytosol)
   Genes: mxe:MYXE_15510 or mnv:MNVI_02170 or mnv:MNVI_30100 or mjd:JDM601_2343

19. O3-Acetyl-L-serine acetate-lyase (adding hydrogen sulfide), EC 2.5.1.47, 2.5.1.49
   O-Acetyl-L-serine + H2S2O3 + trdrd <=> Acetate + H+ + Sulfite + L-Cysteine + trdox  (cytosol)
   Genes: pfla:Pflav_073950 or mnv:MNVI_13760 or cms:CMS2340

20. O-Succinylhomoserine (Thiol)-Lyase, EC 2.5.1.48
   L-Cysteine + O-Succinyl-L-homoserine => Cystathionine + Succinate + H+  (cytosol)
   Genes: mmal:CKJ54_05395

21. Protein biosynthesis
   0.5 L-Alanine + 0.25 L-Arginine + 0.5 L-Asparagine + 0.5 L-Aspartate + 0.05 L-Cysteine + 0.25 L-Glutamine + 0.5 L-Glutamate + 0.5 Glycine + 0.05 L-Histidine + 0.5 L-Isoleucine + 0.5 L-Leucine + 0.5 L-Lysine + 0.25 L-Methionine + 0.5 L-Phenylalanine + 0.25 L-Proline + 0.5 L-Serine + 0.5 L-Threonine + 0.05 L-Tryptophan + 0.25 L-Tyrosine + 0.5 L-Valine + H2O + 20 ATP => Protein biosynthesis + 20 ADP + 20 Phosphate  (cytosol)

22. Biomass Reaction
   0.4 Protein biosynthesis + 0.15 RNA transcription + 0.05 DNA replication + 0.05 Lipid + 0.2 Cell Wall polymer + 0.2 Cofactor Pool + 20 H2O + 20 ATP => Biomass + 20 ADP + 20 Phosphate  (cytosol)

23. Methanol Hydrogen Peroxide Oxidoreductase, EC 1.11.1.21, 1.11.1.6, 1.11.1.7
   Methanol + H2O2 => Formaldehyde + 2 H2O  (cytosol)
   Genes: rci:RCIX619 or mfj:MFLOJ_13440 or rsa:RSal33209_0845 or mnv:MNVI_42000 or mxe:MYXE_20520 or mnv:MNVI_27730 or smal:SMALA_7130

24. N-Acetylmuramoyl-Ala amidohydrolase, EC 3.5.1.28
   N-Acetylmuramoyl-Ala + H2O <=> N-Acetyl-D-muramoate + L-Alanine  (cytosol)
   Genes: bcx:BCA_1108 or mkn:MKAN_14785 or micg:GJV80_20440 or roc:HF520_02550 or dtn:DTL3_1149 or mxe:MYXE_03450 or meg:DKB62_00245 or mfun:GXM21_06390 or len:LEP3755_00030

25. Cyanoglycoside glucohydrolase, EC 3.2.1.21
   Cyanoglycoside + H2O <=> Cyanohydrin + D-Glucose  (cytosol)
   Genes: mxe:MYXE_46980 or mfol:DXT68_14260 or psei:GCE65_08370

26. (5-L-Glutamyl)-Peptide:Se-Methylselenocysteine 5-Glutamyltransferase, EC 2.3.2.2
   Se-Methylselenocysteine + (5-L-Glutamyl)-peptide <=> 5-L-Glutamyl-Se-methylselenocysteine + Peptide  (cytosol)
   Genes: amd:AMED_0106 or mhad:B586_05195

27. gamma-glutamyltranspeptidase family protein, EC 2.3.2.2
   Leukotriene C4 + H2O <=> LTD4 + 2-Aminoglutaric acid  (cytosol)
   Genes: amd:AMED_0106 or mhad:B586_05195

28. Gamma Glutamyl Beta Aminopropiononitrile Amidohydrolase
   2-Aminoglutaric acid + H+ + L-3-Cyanoalanine => gamma-Glutamyl-3-aminopropiononitrile + H2O + CO2  (cytosol)
   Genes: amd:AMED_0106 or mhad:B586_05195

29. Udp Glucose Nad 6 Oxidoreductase
   H2O + NAD + UDP-glucose => NADH + 4 H+ + UDPglucuronate  (cytosol)
   Genes: mmal:CKJ54_14240 or mnv:MNVI_20970

30. Monocarboxylic acid amide amidohydrolase, EC 3.5.1.4
   Monocarboxylic acid amide + H2O <=> NH3 + Carboxylic acid  (cytosol)
   Genes: fbt:D770_25305 or mnv:MNVI_00570 or mxe:MYXE_32820 or mnv:MNVI_10430 or mxe:MYXE_15810 or lagg:B0E33_10030 or mrh:MycrhN_3880

31. 1.3.1.10-RXN, EC 1.3.1.104, 1.3.1.39
   Acyl-[acyl-carrier protein] + NADP <=> trans-2,3-Dehydroacyl-[acyl-carrier protein] + NADPH + H+  (cytosol)
   Genes: ami:Amir_4851

32. R05659
   2-Inosose => D-2,3-Diketo 4-deoxy-epi-inositol + H2O  (cytosol)
   Genes: rlu:RLEG12_10440 or atu:Atu5434

33. rxn03282, EC 1.1.1.1
   5beta-Cholestane-3alpha,7alpha,26-triol + NAD <=> 3alpha,7alpha-Dihydroxy-5beta-cholestan-26-al + NADH + H+  (cytosol)
   Genes: sma:SAVERM_7169 or mnv:MNVI_18740 or mmi:MMAR_2782 or mxe:MYXE_28270 or nfa:NFA_35620 or bpe:BP0777

34. 3alpha,7alpha-Dihydroxy-5beta-cholestan-26-al:NAD+ oxidoreductase, EC 1.2.1.3
   H2O + NAD + 3alpha,7alpha-Dihydroxy-5beta-cholestan-26-al <=> 3alpha,7alpha-Dihydroxy-5beta-cholestanate + NADH + 2 H+  (cytosol)
   Genes: mchi:AN480_20955 or mir:OCQ_12480 or mhad:B586_17705 or mkn:MKAN_11260 or mmi:MMAR_4322 or mxe:MYXE_47590 or sld:T261_0279 or mkn:MKAN_16665 or mnv:MNVI_17930 or mkn:MKAN_09825 or myv:G155_01255 or mit:OCO_17100

35. 2-Propyn-1-al:NAD+ oxidoreductase, EC 1.2.1.3
   2-Propyn-1-al + H2O + NAD <=> Propynoate + NADH + 2 H+  (cytosol)
   Genes: mchi:AN480_20955 or mir:OCQ_12480 or mhad:B586_17705 or mkn:MKAN_11260 or mmi:MMAR_4322 or mxe:MYXE_47590 or sld:T261_0279 or mkn:MKAN_16665 or mnv:MNVI_17930 or mkn:MKAN_09825 or myv:G155_01255 or mit:OCO_17100

36. NADH:(quinone-acceptor) oxidoreductase, EC 1.6.5.2
   Vitamin K + NADH + H+ <=> Reduced Vitamin K + NAD  (cytosol)
   Genes: muz:H4N58_00355 or dat:HRM2_16600 or emg:BBD33_11400 or sro:Sros_2210 or kfv:AS188_09545 or mrm:A7982_07716 or tim:GMBLW1_13230

37. Protein N6 Octanoyl Lysine Sulfur Sulfurtransferase
   2 S + S-Adenosyl-L-methionine + Protein N6-(octanoyl)lysine <=> 5'-Deoxyadenosine + Protein N6-(lipoyl)lysine + L-Methionine + H+  (cytosol)
   Genes: mxe:MYXE_21250

38. Dihydrolipoyllysine-Residue (2-Methylpropanoyl)Transferase, Isovaleryl-Coa Forming, EC 2.3.1.168
   S-(3-Methylbutanoyl)-dihydrolipoamide + CoA <=> Dihydrolipoamide + Isovaleryl-CoA  (cytosol)
   Genes: rid:RIdsm_00822

39. Dihydrolipoamide Dehydrogenase, EC 1.8.1.4
   Dihydrolipoamide + NAD <=> Lipoamide + NADH + H+  (cytosol)
   Genes: gsb:GSUB_12350 or mit:OCO_45820 or swi:Swit_5151 or cap:CLDAP_39200 or hym:N008_21590 or bck:BCO26_1640

40. PYRUVATEDECARB-RXN, EC 1.2.4.1
   Pyruvate + H+ + Lipoamide => S-Acetyldihydrolipoamide + CO2  (cytosol)
   Genes: mtb:TBMG_01739 or mnv:MNVI_02160 or mxe:MYXE_17720

41. 3-Methyl-2-Oxobutanoate:Lipoamide Oxidoreductase(Decarboxylating And Acceptor-2-Methylpropanoylating), EC 1.2.4.4
   3-Methyl-2-oxobutanoate + H+ + Lipoamide => S-(2-Methylpropionyl)-dihydrolipoamide + CO2  (cytosol)
   Genes: phm:PSMK_10410 or mrh:MycrhN_0137

42. 2-oxoisovalerate dehydrogenase, putative / 3-methyl-2-oxobutanoate dehydrogenase, putative / branched-chain alpha-keto acid dehydrogenase E1 alpha subunit, putative, EC 1.2.4.4
   2-Oxo-3-methylvalerate + H+ + Lipoamide <=> S-(2-Methylbutanoyl)-dihydrolipoamide + CO2  (cytosol)
   Genes: phm:PSMK_10410 or mrh:MycrhN_0137

43. Dihydrolipoyllysine-Residue (2-Methylpropanoyl)Transferase, 2-Methylbutanoyl-Coa Forming, EC 2.3.1.168
   CoA + S-(2-Methylbutanoyl)-dihydrolipoamide <=> 2-Methylbutyryl-CoA + Dihydrolipoamide  (cytosol)
   Genes: rid:RIdsm_00822

44. Acylphosphatase, EC 3.6.1.7
   H2O + 1,3-Bisphospho-D-glycerate => Phosphate + H+ + 3-Phosphoglycerate  (cytosol)
   Genes: mnv:MNVI_31740 or pecq:AD017_30410

45. Plastoquinol:oxidized-plastocyanin oxidoreductase, EC 1.10.9.1
   Plastoquinol-9 + 2 Oxidized plastocyanin <=> Plastoquinone A + 2 Reduced plastocyanin + 2 H+  (cytosol)
   Genes: nsr:NS506_02730 or mpa:MAP_4218

46. Plastoquinol:oxidized-plastocyanin oxidoreductase, EC 1.10.9.1
   Plastoquinol-1 + 2 Oxidized plastocyanin <=> Plastoquinone-1 + 2 H+ + 2 Reduced plastocyanin  (cytosol)
   Genes: nsr:NS506_02730 or mpa:MAP_4218

47. 3'(2'),5'-BISPHOSPHATE-NUCLEOTIDASE-RXN, EC 3.1.3.7
   H2O + Adenosine 3-5-bisphosphate => Phosphate + AMP  (cytosol)
   Genes: kst:KSMBR1_2007 or rhw:BFN03_11390 or dal:Dalk_2742 or mnv:MNVI_43590 or mjd:JDM601_1281 or mnv:MNVI_32860

48. Fructokinase, EC 2.7.1.1, 2.7.1.4
   ATP + D-Fructose <=> ADP + H+ + D-fructose-6-phosphate  (cytosol)
   Genes: mnv:MNVI_08190 or micg:GJV80_01630

49. glutathione-disulfide reductase, EC 1.8.1.7
   NADH + H+ + Oxidized glutathione <=> NAD + 2 GSH  (cytosol)
   Genes: mzh:Mzhil_1631 or llm:llmg_2331

50. Os03g0599800 protein, EC 5.4.99.30
   UDP-L-arabinofuranose <=> UDP-L-arabinose  (cytosol)
   Genes: mcx:BN42_90332

51. Fadh2:Nad+ Oxidoreductase, EC 1.5.1.37
   NADH + FAD + H+ <=> NAD + FADH2  (cytosol)
   Genes: plul:FOB45_04645

52. Reduced-Riboflavin:Nad+ Oxidoreductase, EC 1.5.1.30, 1.5.1.41
   NADH + 2 H+ + Riboflavin <=> Reduced riboflavin + NAD  (cytosol)
   Genes: plul:FOB45_04645

53. Dolichyl-phosphate-D-mannose:protein O-D-mannosyltransferase, EC 2.4.1.109
   Protein serine + Dolichyl phosphate D-mannose <=> O-D-Mannosylprotein + H+ + Dolichyl phosphate  (cytosol)
   Genes: mnv:MNVI_07160 or msed:E3O41_04505

54. CTP:tRNA cytidylyltransferase, EC 2.7.7.72
   tRNA with a 3' cytidine + CTP <=> tRNA with a 3' CC + PPi + H+  (cytosol)
   Genes: gfo:GFO_2283 or fmo:C4N19_00565

55. ATP:tRNA adenylyltransferase, EC 2.7.7.72
   tRNA with a 3' CC + ATP <=> tRNA with a 3' CCA end + PPi + H+  (cytosol)
   Genes: gfo:GFO_2283 or fmo:C4N19_00565

56. Malate Oxidase, EC 1.1.3.3
   O2 + L-Malate => H2O2 + Oxaloacetate  (cytosol)
   Genes: mnv:MNVI_32700

57. 4a-hydroxytetrahydrobiopterin hydro-lyase, EC 4.2.1.96
   4a-Hydroxytetrahydrobiopterin <=> Dihydrobiopterin + H2O  (cytosol)
   Genes: cai:Caci_5883 or mhad:B586_07355 or celh:GXP71_02240

58. Aconitate Hydratase, Glyoxysome, EC 4.2.1.3
   Citrate <=> Isocitrate  (cytosol)
   Genes: mnv:MNVI_37060 or mmm:W7S_15605 or hyf:DTO96_101282

59. Histidinol dehydrogenase, EC 1.1.1.23
   H2O + 2 NAD + L-Histidinol <=> 2 NADH + 3 H+ + L-Histidine  (cytosol)
   Genes: mxe:MYXE_27690

60. ATP:N-acetyl-D-glucosamine 1-phosphotransferase, EC 2.7.1.162
   ATP + N-Acetyl-beta-D-glucosamine <=> 2-acetamido-2-deoxy-1-O-phosphonato-alpha-D-glucopyranose + ADP + H+  (cytosol)
   Genes: mro:MROS_1678

61. Se-Adenosylselenohomocysteine hydrolase, EC 3.3.1.1
   Se-Adenosylselenohomocysteine + H2O <=> Selenohomocysteine + Adenosine  (cytosol)
   Genes: mnv:MNVI_28320

62. L-Serine hydro-lyase (adding homocysteine), EC 4.2.1.22
   L-Serine + Selenohomocysteine <=> Selenocystathionine + H2O  (cytosol)
   Genes: mnv:MNVI_06440

63. R05617_c
   14 Farnesylfarnesylgeraniol + 37 1-4-Dihydroxy-2-naphthoate <=> 27 CO2 + 14 PPi + 135 H+ + 47 2dmmq7  (cytosol)
   Genes: mnv:MNVI_22760 or mfj:MFLOJ_27170

64. R04592, EC 1.3.99.-
   FAD + (25S)-3alpha,7alpha,12alpha-Trihydroxy-5beta-cholestan-26-oyl-CoA <=> FADH2 + 3alpha,7alpha,12alpha-Trihydroxy-5beta-cholest-24-enoyl-CoA  (cytosol)
   Genes: mjl:Mjls_4688 or mab:MAB_1070c or mlb:MLBr02563

65. rxn03129, EC 1.3.99.-
   3alpha,7alpha-Dihydroxy-5beta-cholestanoyl-CoA + FAD <=> 3alpha,7alpha-Dihydroxy-5beta-cholest-24-enoyl-CoA + FADH2  (cytosol)
   Genes: mjl:Mjls_4688 or mab:MAB_1070c or mlb:MLBr02563

66. Purine-Nucleoside:Phosphate Ribosyltransferase, EC 2.4.2.1
   Purine + Ribose 1-phosphate => Nebularine + Phosphate  (cytosol)
   Genes: mxe:MYXE_37780

67. rxn02425
   H2O + L-methylmalonyl-CoA => CoA + H+ + Methylmalonate  (cytosol)
   Genes: sve:SVEN_2231

68. Monocarboxylic acid amide hydro-lyase, EC 4.2.1.84
   Monocarboxylic acid amide <=> R-CN + H2O  (cytosol)
   Genes: ree:electrica_03209 or shy:SHJG_0832

69. [enzyme]-S-sulfanylcysteine:tRNA-uridine sulfurtransferase(ATP-hydrolysing), EC 2.8.1.4
   tRNA uridine + C15812 + ATP <=> tRNA containing s2U + C15811 + PPi + AMP  (cytosol)
   Genes: myo:OEM_37580

70. 4-Carboxy-4-hydroxy-2-oxoadipate hydro-lyase, EC 4.2.1.80
   4-Carboxy-4-hydroxy-2-oxoadipate <=> 4-Carboxy-2-oxo-3-hexenedioate + H2O  (cytosol)
   Genes: mshg:MSG_04521

71. 2-Methyl-3-oxopropanoate:NAD+ oxidoreductase (CoA-propanoylating), EC 1.2.1.27
   3-Oxo-2-methylpropanoate + NAD + CoA <=> NADH + CO2 + Propionyl-CoA  (cytosol)
   Genes: mxe:MYXE_39230

72. 4-(phosphonooxy)threonine:NAD oxidoreductase, EC 1.1.1.262
   NAD + 4-(Phosphonooxy)-threonine => NADH + CO2 + 3-Amino-2-oxopropyl phosphate  (cytosol)
   Genes: rhj:HZY79_12550

73. Geranylgeranyl Reductase
   NADPH + 5 H+ + Geranylgeranyl diphosphate <=> NADP + Phytyl diphosphate  (cytosol)
   Genes: amv:ACMV_18910

74. Nicotinate Nucleotide Pyrophosphate Phosphoribosyltransferase Carboxylating
   H+ + 5 PRPP + 3 Quinolinate => 13 CO + 6 PPi + 3 Nicotinate ribonucleotide  (cytosol)
   Genes: mnv:MNVI_38520

75. Acyl-CoA:methylmalonyl-CoA C-acyltransferase (decarboxylating, oxoacyl- and enoyl-reducing), EC 2.3.1.111
   NADPH + 4 H+ + L-methylmalonyl-CoA + Acyl-CoA <=> Multi-methyl-branched acyl-CoA + H2O + NADP + CoA + CO2  (cytosol)
   Genes: mkn:MKAN_23980

76. Peptidoglycan synthesis
   Undecaprenyl-diphospho-N-acetylmuramoyl-(N-acetylglucosamine)-L-alanyl-gamma-D-glutamyl-L-lysyl-D-alanyl-D-alanine + Undecaprenyl-diphospho-N-acetylmuramoyl--N-acetylglucosamine-L-ala-D-glu-meso-2-6-diaminopimeloyl-D-ala-D-ala + 4 ATP + H2O => generic peptidoglycan (mass) + Bactoprenyl diphosphate + 0.5 D-Alanine + 4 ADP + 4 Phosphate  (cytosol)

77. Gram positive cell wall biosynthesis
   0.05 Teichoic acid + 1.5 generic peptidoglycan (mass) => Cell Wall polymer  (cytosol)

78. palmitoyl-UDP-glucosyltransferase (monoglucosyl)
   1,2-Diacyl-sn-glycerol dihexadecanoyl + UDP-glucose <=> UDP + Monoglucosyl-1,2 dipalmitoylglycerol  (cytosol)

79. palmitoyl-UDP-glucosyltransferase (diglucosyl)
   Monoglucosyl-1,2 dipalmitoylglycerol + UDP-glucose <=> Diglucosyl-1,2 dipalmitoylglycerol + UDP  (cytosol)

80. Lipid composition
   0.005 Phosphatidylglycerophosphate ditetradecanoyl + 0.005 Phosphatidylglycerophosphate dihexadecanoyl + 0.005 Phosphatidylglycerol dioctadecanoyl + 0.005 Diglucosyl-1,2 dipalmitoylglycerol + 0.005 Diglucosyl-1,2 dimyristoylglycerol + 0.005 Monoglucosyl-1,2 dipalmitoylglycerol + 0.005 Monoglucosyl-1,2 dimyristoylglycerol => Lipid  (cytosol)

81. CDP-Diacylglycerol pyrophostatase (n-C14:0), EC 3.6.1.26
   CDP-1,2-ditetradecanoylglycerol + H2O <=> 1,2-ditetradecanoyl-sn-glycerol 3-phosphate + CMP + H+  (cytosol)

82. 1-tetradecanoyl-sn-glycerol 3-phosphate O-acyltransferase (n-C14:0), EC 2.3.1.51
   1-tetradecanoyl-sn-glycerol 3-phosphate + H+ + Myristoyl-ACP <=> 1,2-ditetradecanoyl-sn-glycerol 3-phosphate + ACP  (cytosol)

83. glycerol-3-phosphate acyltransferase (C14:0), EC 2.3.1.15
   Glycerol-3-phosphate + Myristoyl-ACP <=> ACP + 1-tetradecanoyl-sn-glycerol 3-phosphate  (cytosol)

84. diacylglycerol kinase (n-C14:0), EC 2.7.1.107
   ATP + 1,2-Diacyl-sn-glycerol ditetradecanoyl <=> ADP + 1,2-ditetradecanoyl-sn-glycerol 3-phosphate  (cytosol)

85. Glycine/Sarcosine/Dimethylglycine N-Methyltransferase, EC 2.1.1.162
   3 S-Adenosyl-L-methionine + Glycine <=> 3 S-Adenosyl-homocysteine + 3 H+ + BET  (cytosol)

86. DNA replication
   dATP + 0.5 dCTP + TTP + 0.5 dGTP + 4 ATP + H2O => DNA replication + 4 ADP + 4 Phosphate + PPi  (cytosol)

87. myristoyl-UDP-glucosyltransferase (monoglucosyl)
   1,2-Diacyl-sn-glycerol ditetradecanoyl + UDP-glucose <=> UDP + Monoglucosyl-1,2 dimyristoylglycerol  (cytosol)

88. myristoyl-UDP-glucosyltransferase (diglucosyl)
   Monoglucosyl-1,2 dimyristoylglycerol + UDP-glucose <=> Diglucosyl-1,2 dimyristoylglycerol + UDP  (cytosol)

89. mevalonate kinase (utp)
   Mevalonic acid + UTP <=> UDP + H+ + 5-phosphomevalonate  (cytosol)

90. diacylglycerol kinase (n-C16:0), EC 2.7.1.107
   ATP + 1,2-Diacyl-sn-glycerol dihexadecanoyl <=> ADP + 1,2-dihexadecanoyl-sn-glycerol 3-phosphate  (cytosol)

91. Phospholipase A1 (phosphatidate, n-C16:0) (periplasm), EC 3.1.1.32
   1,2-dihexadecanoyl-sn-glycerol 3-phosphate + H2O <=> H+ + Palmitate + 2-hexadecanoyl-sn-glycerol 3-phosphate  (cytosol)

92. Lysophospholipase L2 (2-acylglycerophosphotidate, n-C16:0), EC 3.1.1.5
   2-hexadecanoyl-sn-glycerol 3-phosphate + H2O <=> 2 H+ + Glycerol-3-phosphate + Palmitate  (cytosol)

93. Phosphatidylglycerol synthase (n-C16:0), EC 2.7.8.5
   CDP-1,2-dihexadecanoylglycerol + Glycerol-3-phosphate <=> Phosphatidylglycerophosphate dihexadecanoyl + CMP  (cytosol)

94. Phosphatidylglycerol synthase (n-C14:0), EC 2.7.8.5
   Glycerol-3-phosphate + CDP-1,2-ditetradecanoylglycerol <=> Phosphatidylglycerophosphate ditetradecanoyl + CMP  (cytosol)

95. Lysophospholipase L2 (2-acylglycerophosphotidate, n-C18:0), EC 3.1.1.5
   H2O + 2-octadecanoyl-sn-glycerol 3-phosphate <=> 2 H+ + Glycerol-3-phosphate + ocdca  (cytosol)

96. Phospholipase A1 (phosphatidate, n-C18:0) (periplasm), EC 3.1.1.32
   H2O + 1,2-dioctadecanoyl-sn-glycerol 3-phosphate <=> 2-octadecanoyl-sn-glycerol 3-phosphate + H+ + ocdca  (cytosol)

97. CDP-diacylglycerol synthetase (n-C16:0), EC 2.7.7.41
   CTP + 1,2-dihexadecanoyl-sn-glycerol 3-phosphate <=> PPi + H+ + CDP-1,2-dihexadecanoylglycerol  (cytosol)

98. RNA transcription
   0.5 CTP + 0.5 UTP + 2 ATP + 0.5 GTP + H2O => RNA transcription + 2 ADP + 2 Phosphate + PPi  (cytosol)

99. alcohol dehydrogenase [NAD(P)+], EC 1.1.1.71
   NADP + H+ + Fenchyl alcohol <=> NADPH + (R)-(+)-Citronellal  (cytosol)

100. Aldehyde Dehydrogenase [Nad(P)+], EC 1.2.1.5
   H2O + NADP + (R)-(+)-Citronellal <=> NADPH + Decanoate  (cytosol)

101. Teichoic acid biosynthesis
   N-Acetyl-beta-D-mannosaminyl-1,4-N-acetyl-D- glucosaminyldiphosphoundecaprenol + CDPglycerol => CMP + Teichoic acid  (cytosol)

102. L-aminoadipate-semialdehyde dehydrogenase (NADPH), EC 1.2.1.95
   ATP + NADPH + L-2-Aminoadipate <=> NADP + PPi + AMP + 2-Aminoadipate 6-semialdehyde  (cytosol)

103. Sodium Pump, EC 3.6.3.9, 7.2.2.l
   2 K+ [extracellular] + H2O [extracellular] + ATP [cytosol] + 3 Na+ [extracellular] <=> 2 K+ [cytosol] + ADP [cytosol] + Phosphate [cytosol] + H+ [cytosol] + 3 Na+ [cytosol]

104. Palmitoyl-CoA desaturase (n-C16:0CoA -> n-C16:1CoA)
   NADPH + O2 + 2 H+ + Palmitoyl-CoA <=> 2 H2O + NADP + Hexadecenoyl-CoA  (cytosol)

105. Fatty acid oxidation (double bond on even num. carbon), peroxisomal
   Hexadecenoyl-CoA + 7 H2O + 7 NAD + NADPH + 7 O2 + 7 CoA <=> 7 NADH + NADP + 8 Acetyl-CoA + 7 H2O2 + 7 H+  (cytosol)

106. acetyl-CoA:phosphinothricin N-acetyltransferase, EC 2.3.1.183
   L-2-Amino-4-(hydroxymethylphosphinyl)butanoate + Acetyl-CoA <=> N-Acetylphinothricin + CoA + H+  (cytosol)
   Genes: scb:SCAB_52901

107. Acetyl-Coa Carboxylase (Biotin-Dependent), EC 6.4.1.2
   Acetyl-CoA + Carboxybiotin-carboxyl-carrier protein <=> Malonyl-CoA + Holo-[carboxylase]  (cytosol)
   Genes: mmal:CKJ54_09715 or pmt:PMT_0534

108. B-Ketoacyl Synthetase (Octadecanoate)
   16 NADPH + Acetyl-CoA + 23 H+ + 8 Malonyl-CoA => ocdca + 7 H2O + 16 NADP + 9 CoA + 8 CO2  (cytosol)

109. biotin carboxylase, EC 6.3.4.14
   Holo-[carboxylase] + ATP + H2CO3 <=> Carboxybiotin-carboxyl-carrier protein + ADP + Phosphate + H+  (cytosol)
   Genes: mxe:MYXE_17670 or mnv:MNVI_27890 or esj:SJ05684_b54500

110. Cofactor Pool
   0.005 BIOT + 0.005 PAN + 0.005 Pyridoxol + 0.005 Folate + 0.005 Nicotinamide + 0.005 ABEE + 0.005 Riboflavin + 0.005 Thiamin + 0.005 Co2+ + 0.005 Mn2+ + 0.005 Mg + 0.005 Na+ + 0.005 Ca2+ + 0.005 Fe2+ + 0.005 K+ + 0.005 Cl- + 0.005 Acetyl-CoA + 0.0005 CoA + 0.0005 FAD + 0.005 NAD + 0.005 NADH + 0.005 NADP + 0.005 NADPH + 0.005 ATP + 0.005 ADP + 0.5 Phosphate + 0.005 PPi + 0.005 GTP + 0.005 GDP => Cofactor Pool  (cytosol)

111. Cytochrome C Oxidase, EC 1.7.2.1, 1.9.3.1
   4 Cytochrome c2+ + O2 + 4 H+ <=> 4 Cytochrome c3+ + 2 H2O  (cytosol)
   Genes: mxe:MYXE_21550 or mnv:MNVI_44320 or mnv:MNVI_30670 or cqf:GBG65_17490

112. Nitrite:(acceptor) oxidoreductase, EC 1.7.99.4
   H2O + Nitrite + 2 Cytochrome c3+ <=> Nitrate + 3 H+ + 2 Cytochrome c2+  (cytosol)
   Genes: mtuc:J113_12080 or cwo:Cwoe_1488 or mxe:MYXE_14840 or mtu:Rv1736c or mkr:MKOR_18840 or mnv:MNVI_05310 or mxe:MYXE_14820 or mxe:MYXE_35300 or cse:Cseg_2056 or mxe:MYXE_35280

113. AMP,sulfite:(acceptor) oxidoreductase, EC 1.8.99.2
   AMP + 2 Cytochrome c3+ + Selenite <=> 2 Cytochrome c2+ + Adenylylselenate  (cytosol)
   Genes: hals:D7D81_17750 or deo:CAY53_05540

114. ATP:adenylylsulfate 3'-phosphotransferase, EC 2.7.1.25
   ATP + Adenylylselenate <=> 3'-Phosphoadenylylselenate + ADP + H+  (cytosol)
   Genes: mdx:BTO20_09590 or rpc:RPC_4017 or nmv:NITMOv2_0338 or rpe:RPE_1761 or pcay:FRD00_13355

115. cardiolipin hydrolase (periplasm, n-C18:0)
   cardiolipin tetraoctadecanoyl + H2O <=> 1,2-dioctadecanoyl-sn-glycerol 3-phosphate + Phosphatidylglycerol dioctadecanoyl  (cytosol)

116. cardiolipin synthase (periplasmic, n-C18:0)
   2 Phosphatidylglycerol dioctadecanoyl <=> Glycerol + cardiolipin tetraoctadecanoyl  (cytosol)

Genes: mcz:BN45_100146, nhl:Nhal_3621, actw:F7P10_00095, palb:EJC50_12285, mnv:MNVI_23130, mmc:Mmcs_3760, nan:AArc1_2417, mnv:MNVI_32050, fra:Francci3_2527, satk:SA2016_3119, samy:DB32_008859, mnv:MNVI_11950, mnv:MNVI_19820, mli:MULP_01626, mxe:MYXE_25880, mnv:MNVI_17920, msa:Mycsm_04004, myo:OEM_37350, mnv:MNVI_31330, mxe:MYXE_39350, naj:B1756_11370, pcay:FRD00_09620, npl:FGF80_15965, nas:GCU68_16465, htu:Htur_2338, gsb:GSUB_12350, mit:OCO_45820, swi:Swit_5151, cap:CLDAP_39200, hym:N008_21590, bck:BCO26_1640, din:Selin_2550, wma:WM2015_2827, mpy:Mpsy_3013, pcay:FRD00_28285, bsed:DN745_08300, mlg:CWB41_12510, mbu:Mbur_1899, samy:DB32_002503, scl:sce1764, wsu:WS0344, aab:A4R43_11530, mxe:MYXE_17670, mnv:MNVI_27890, esj:SJ05684_b54500, mrm:A7982_00879, mmob:F6R98_20975, sesp:BN6_77630, mbur:EQU24_17575, mnv:MNVI_11300, mah:MEALZ_0770, metu:GNH96_14140, cya:CYA_1068, glj:GKIL_0836, npu:Npun_F0298, oxy:HCG48_17355, mtb:TBMG_01739, mnv:MNVI_02160, mxe:MYXE_17720, mnv:MNVI_36970, mxe:MYXE_18100, mnv:MNVI_01700, mxe:MYXE_33670, mnv:MNVI_31600, mxe:MYXE_28830, mnv:MNVI_36910, mnv:MNVI_05980, mxe:MYXE_47960, mxe:MYXE_21550, mnv:MNVI_44320, mnv:MNVI_30670, cqf:GBG65_17490, phm:PSMK_10410, mrh:MycrhN_0137, mtuc:J113_12080, cwo:Cwoe_1488, mxe:MYXE_14840, mtu:Rv1736c, mkr:MKOR_18840, mnv:MNVI_05310, mxe:MYXE_14820, mxe:MYXE_35300, cse:Cseg_2056, mxe:MYXE_35280, mxe:MYXE_15510, mnv:MNVI_02170, mnv:MNVI_30100, mjd:JDM601_2343, rci:RCIX619, mfj:MFLOJ_13440, rsa:RSal33209_0845, mnv:MNVI_42000, mxe:MYXE_20520, mnv:MNVI_27730, smal:SMALA_7130, bcx:BCA_1108, mkn:MKAN_14785, micg:GJV80_20440, roc:HF520_02550, dtn:DTL3_1149, mxe:MYXE_03450, meg:DKB62_00245, mfun:GXM21_06390, len:LEP3755_00030, mxe:MYXE_46980, mfol:DXT68_14260, psei:GCE65_08370, amd:AMED_0106, mhad:B586_05195, mnv:MNVI_06440, mmal:CKJ54_14240, mnv:MNVI_20970, fbt:D770_25305, mnv:MNVI_00570, mxe:MYXE_32820, mnv:MNVI_10430, mxe:MYXE_15810, lagg:B0E33_10030, mrh:MycrhN_3880, ami:Amir_4851, rlu:RLEG12_10440, atu:Atu5434, sma:SAVERM_7169, mnv:MNVI_18740, mmi:MMAR_2782, mxe:MYXE_28270, nfa:NFA_35620, bpe:BP0777, pfla:Pflav_073950, mnv:MNVI_13760, cms:CMS2340, mchi:AN480_20955, mir:OCQ_12480, mhad:B586_17705, mkn:MKAN_11260, mmi:MMAR_4322, mxe:MYXE_47590, sld:T261_0279, mkn:MKAN_16665, mnv:MNVI_17930, mkn:MKAN_09825, myv:G155_01255, mit:OCO_17100, muz:H4N58_00355, dat:HRM2_16600, emg:BBD33_11400, sro:Sros_2210, kfv:AS188_09545, mrm:A7982_07716, tim:GMBLW1_13230, mdx:BTO20_09590, rpc:RPC_4017, nmv:NITMOv2_0338, rpe:RPE_1761, pcay:FRD00_13355, mxe:MYXE_21250, rid:RIdsm_00822, mnv:MNVI_31740, pecq:AD017_30410, nsr:NS506_02730, mpa:MAP_4218, bih:BIP78_0246, ppd:Ppro_3524, nth:Nther_0884, thg:TCELL_1277, kst:KSMBR1_2007, rhw:BFN03_11390, dal:Dalk_2742, mnv:MNVI_43590, mjd:JDM601_1281, mnv:MNVI_32860, mnv:MNVI_08190, micg:GJV80_01630, mnv:MNVI_00950, mzh:Mzhil_1631, llm:llmg_2331, hals:D7D81_17750, deo:CAY53_05540, mcx:BN42_90332, plul:FOB45_04645, mnv:MNVI_07160, msed:E3O41_04505, gfo:GFO_2283, fmo:C4N19_00565, mnv:MNVI_32700, cai:Caci_5883, mhad:B586_07355, celh:GXP71_02240, mnv:MNVI_37060, mmm:W7S_15605, hyf:DTO96_101282, mxe:MYXE_27690, mro:MROS_1678, mnv:MNVI_28320, scb:SCAB_52901, mnv:MNVI_22760, mfj:MFLOJ_27170, mjl:Mjls_4688, mab:MAB_1070c, mlb:MLBr02563, mmal:CKJ54_05395, mxe:MYXE_37780, mfj:MFLOJ_57790, sve:SVEN_2231, ree:electrica_03209, shy:SHJG_0832, myo:OEM_37580, mshg:MSG_04521, mxe:MYXE_39230, rhj:HZY79_12550, mmal:CKJ54_09715, pmt:PMT_0534, amv:ACMV_18910, mnv:MNVI_38520, mkn:MKAN_23980